A KEGG organism pathway
Organism: Protaetiibacter intestinalis (Prokaryotes > Bacteria > Actinomycetota > Protaetiibacter) (part 6 of 6)
Projected from a reference pathway through KEGG orthologs, so not all of it need apply to this organism.

## Further reactions
Propanoate <=> Propanoyl phosphate. ATP + Propanoate <=> ADP + Propanoyl phosphate (R01353, EC 2.7.2.1). Catalysed by acetate kinase: D7I47_01310.
D-Tagatose 6-phosphate <=> D-Tagatose 1,6-bisphosphate. D-Tagatose 6-phosphate + ATP <=> D-Tagatose 1,6-bisphosphate + ADP (R03236, EC 2.7.1.11). Catalysed by ATP-dependent phosphofructokinase / diphosphate-dependent phosphofructokinase: D7I47_05575.
myo-Inositol 4-phosphate <=> myo-Inositol. myo-Inositol 4-phosphate + H2O <=> myo-Inositol + Orthophosphate (R01186, EC 3.1.3.25). Catalysed by myo-inositol-1(or 4)-monophosphatase: D7I47_07585.
Glycerone <=> Glycerone phosphate. Phosphoenolpyruvate + Glycerone <=> Pyruvate + Glycerone phosphate (R01012, EC 2.7.1.121). Catalysed by phosphoenolpyruvate---glycerone phosphotransferase subunit DhaK: dhaK (D7I47_03915); phosphoenolpyruvate---glycerone phosphotransferase subunit DhaL: dhaL (D7I47_03910).
Agmatine <=> N-Carbamoylputrescine. Agmatine + H2O <=> N-Carbamoylputrescine + Ammonia (R01416, EC 3.5.3.12). Catalysed by agmatine deiminase: D7I47_00805.
4-Aminobutyraldehyde <=> 4-Aminobutanoate. 4-Aminobutyraldehyde + NADP+ + H2O <=> 4-Aminobutanoate + NADPH + H+ (R01986, EC 1.2.1.3). Catalysed by aldehyde dehydrogenase (NAD+): D7I47_10730, D7I47_11830.
4-Aminobutyraldehyde <=> 4-Aminobutanoate. 4-Aminobutyraldehyde + NAD+ + H2O <=> 4-Aminobutanoate + NADH + H+ (R02549, EC 1.2.1.3). Catalysed by aldehyde dehydrogenase (NAD+): D7I47_10730, D7I47_11830.
Putrescine <=> N-Acetylputrescine. Acetyl-CoA + Putrescine <=> CoA + N-Acetylputrescine (R01154, EC 2.3.1.57). Catalysed by diamine N-acetyltransferase: D7I47_03860.
3,4-Dihydroxymandelaldehyde <=> 3,4-Dihydroxyphenylethyleneglycol. 3,4-Dihydroxyphenylethyleneglycol + NAD+ <=> 3,4-Dihydroxymandelaldehyde + NADH + H+ (R04880, EC 1.1.1.1). Catalysed by alcohol dehydrogenase, propanol-preferring: adhP.
Creatinine <=> Creatine. Creatinine + H2O <=> Creatine (R01884, EC 3.5.2.10). Catalysed by creatinine amidohydrolase: D7I47_02965.
L-Glutamate 5-semialdehyde <=> L-Glutamate. L-Glutamate 5-semialdehyde + NAD+ + H2O <=> L-Glutamate + NADH + H+ (R00245, EC 1.2.1.88). Catalysed by RHH-type transcriptional regulator, proline utilization regulon repressor / proline dehydrogenase / delta 1-pyrroline-5-carboxylate dehydrogenase: D7I47_06050, D7I47_06520.
Parapyruvate <=> Pyruvate. Parapyruvate <=> 2 Pyruvate (R00008, EC 4.1.3.17). Catalysed by 4-hydroxy-4-methyl-2-oxoglutarate aldolase: D7I47_07560.
D-Galactose <=> D-Tagatose (R13545, EC 5.3.1.4). Catalysed by L-arabinose isomerase: D7I47_01820.
Arabinan <=> L-Arabinose. Arabinan + H2O <=> Arabinan + L-Arabinose (R01762, EC 3.2.1.55). Catalysed by alpha-L-arabinofuranosidase: D7I47_08025.
Lactose <=> alpha-D-Glucose + D-Galactose. Lactose + H2O <=> alpha-D-Glucose + D-Galactose (R01678, EC 3.2.1.23). Catalysed by beta-galactosidase: D7I47_04945, D7I47_14015.
Raffinose <=> Sucrose. Raffinose + H2O <=> D-Galactose + Sucrose (R01103, EC 3.2.1.22). Catalysed by alpha-galactosidase: D7I47_04770; alpha-galactosidase: D7I47_09005.
Melibiose <=> D-Glucose. Melibiose + H2O <=> D-Galactose + D-Glucose (R01101, EC 3.2.1.22). Catalysed by alpha-galactosidase: D7I47_04770; alpha-galactosidase: D7I47_09005.
D-Gal alpha 1->6D-Gal alpha 1->6D-Glucose <=> D-Galactose. D-Gal alpha 1->6D-Gal alpha 1->6D-Glucose + H2O <=> D-Galactose + Melibiose (R05549, EC 3.2.1.22). Catalysed by alpha-galactosidase: D7I47_04770; alpha-galactosidase: D7I47_09005.
Raffinose <=> Stachyose. Stachyose + H2O <=> Raffinose + D-Galactose (R03634, EC 3.2.1.22). Catalysed by alpha-galactosidase: D7I47_04770; alpha-galactosidase: D7I47_09005.
sn-Glycerol 3-phosphate <=> Glycerol. sn-Glycerol 3-phosphate + H2O <=> Glycerol + Orthophosphate (R00841, EC 3.1.3.21). Catalysed by glycerol-1-phosphatase: D7I47_14475.
sn-Glycerol 3-phosphate <=> Glycerone phosphate. sn-Glycerol 3-phosphate + NAD+ <=> Glycerone phosphate + NADH + H+ (R00842, EC 1.1.1.94). Catalysed by glycerol-3-phosphate dehydrogenase (NAD(P)+): D7I47_09845.
sn-Glycerol 3-phosphate <=> Glycerone phosphate. sn-Glycerol 3-phosphate + NADP+ <=> Glycerone phosphate + NADPH + H+ (R00844, EC 1.1.1.94). Catalysed by glycerol-3-phosphate dehydrogenase (NAD(P)+): D7I47_09845.
sn-Glycerol 3-phosphate <=> Glycerol. ATP + Glycerol <=> ADP + sn-Glycerol 3-phosphate (R00847, EC 2.7.1.30). Catalysed by glycerol kinase: glpK (D7I47_09440).
sn-Glycerol 3-phosphate <=> Glycerone phosphate. sn-Glycerol 3-phosphate + FAD <=> Glycerone phosphate + FADH2 (R00848, EC 1.1.5.3). Catalysed by glycerol-3-phosphate dehydrogenase: D7I47_04025.
Acylglycerone phosphate <=> O-Alkylglycerone phosphate. Acylglycerone phosphate + Long-chain alcohol <=> O-Alkylglycerone phosphate + Long-chain acid anion (R04311, EC 2.5.1.26). Catalysed by alkyldihydroxyacetonephosphate synthase: D7I47_02980, D7I47_07255.
1,2-Diacyl-sn-glycerol <=> Phosphatidate. ATP + 1,2-Diacyl-sn-glycerol <=> ADP + Phosphatidate (R02240, EC 2.7.1.107). Catalysed by diacylglycerol kinase (ATP): D7I47_01740, D7I47_06790.
N-Acetyl-D-glucosamine 6-phosphate <=> D-Glucosamine 6-phosphate. N-Acetyl-D-glucosamine 6-phosphate + H2O <=> D-Glucosamine 6-phosphate + Acetate (R02059, EC 3.5.1.25). Catalysed by N-acetylglucosamine-6-phosphate deacetylase: nagA (D7I47_03790).
Lactosylceramide <=> Globotriaosylceramide. H2O + Globotriaosylceramide <=> D-Galactose + Lactosylceramide (R05961, EC 3.2.1.22). Catalysed by alpha-galactosidase: D7I47_04770; alpha-galactosidase: D7I47_09005.
CDP-diacylglycerol <=> Phosphatidylglycerophosphate. CDP-diacylglycerol + sn-Glycerol 3-phosphate <=> CMP + Phosphatidylglycerophosphate (R01801, EC 2.7.8.5). Catalysed by CDP-diacylglycerol---glycerol-3-phosphate 3-phosphatidyltransferase: pgsA (D7I47_00115).
CDP-diacylglycerol + Phosphatidylglycerol <=> Cardiolipin. Phosphatidylglycerol + CDP-diacylglycerol <=> Cardiolipin + CMP (R02030, EC 2.7.8.41). Catalysed by cardiolipin synthase (CMP-forming): D7I47_13835.
Cardiolipin <=> Phosphatidylglycerol. 2 Phosphatidylglycerol <=> Cardiolipin + Glycerol (R07390, EC 2.7.8.-). Catalysed by cardiolipin synthase A/B: cls (D7I47_07475).
D-Glucose 6-phosphate <=> D-Glucose. ATP + D-Glucose <=> ADP + D-Glucose 6-phosphate (R00299, EC 2.7.1.2). Catalysed by glucokinase: D7I47_03800, D7I47_13790.
D-Glucose 6-phosphate <=> D-Fructose 6-phosphate (R00771, EC 5.3.1.9). Catalysed by glucose-6-phosphate isomerase: D7I47_12850.
Lactosylceramide <=> Glucosylceramide. Lactosylceramide + H2O <=> Glucosylceramide + D-Galactose (R03355, EC 3.2.1.23). Catalysed by beta-galactosidase: D7I47_04945, D7I47_14015.
Cys-Gly <=> Glycine + L-Cysteine. Cys-Gly + H2O <=> L-Cysteine + Glycine (R00899, EC 3.4.11.1, 3.4.11.2). Catalysed by leucyl aminopeptidase: D7I47_13540; aminopeptidase N: pepN (D7I47_01395).
R-S-Cysteinylglycine <=> S-Substituted L-cysteine. R-S-Cysteinylglycine + H2O <=> S-Substituted L-cysteine + Glycine (R04951, EC 3.4.11.1, 3.4.11.2). Catalysed by leucyl aminopeptidase: D7I47_13540; aminopeptidase N: pepN.
Glutathione disulfide <=> Glutathione. Hydrogen peroxide + 2 Glutathione <=> Glutathione disulfide + 2 H2O (R00274, EC 1.11.1.9). Catalysed by glutathione peroxidase: D7I47_13870.
L-Fucose <=> L-Fucono-1,5-lactone. L-Fucose + NAD+ <=> L-Fucono-1,5-lactone + NADH + H+ (R08926, EC 1.1.1.122). Catalysed by D-threo-aldose 1-dehydrogenase: D7I47_06570.
Nitroalkane <=> Nitrite. Ethylnitronate + Oxygen + Reduced FMN <=> Acetaldehyde + Nitrite + FMN + H2O (R00025, EC 1.13.12.16). Catalysed by nitronate monooxygenase: D7I47_00650.
4-Carboxy-4-hydroxy-2-oxoadipate <=> Oxaloacetate. 4-Carboxy-4-hydroxy-2-oxoadipate <=> Oxaloacetate + Pyruvate (R00350, EC 4.1.3.17). Catalysed by 4-hydroxy-4-methyl-2-oxoglutarate aldolase: D7I47_07560.
4-Hydroxy-2-oxoglutarate <=> Glyoxylate. 4-Hydroxy-2-oxoglutarate <=> Pyruvate + Glyoxylate (R00470, EC 4.1.3.42). Catalysed by 2-dehydro-3-deoxyphosphogluconate aldolase / (4S)-4-hydroxy-2-oxoglutarate aldolase: eda.
ITP <=> IMP. ITP + H2O <=> IMP + Diphosphate (R00720, EC 3.6.1.66). Catalysed by XTP/dITP diphosphohydrolase: rdgB.
ITP <=> IDP. ATP + IDP <=> ADP + ITP (R00722, EC 2.7.4.6). Catalysed by nucleoside-diphosphate kinase: D7I47_00970.
Ethanol <=> Acetaldehyde. Ethanol + NAD+ <=> Acetaldehyde + NADH + H+ (R00754, EC 1.1.1.1). Catalysed by alcohol dehydrogenase, propanol-preferring: adhP.
D-Sorbitol <=> D-Fructose. D-Sorbitol + NAD+ <=> D-Fructose + NADH + H+ (R00875, EC 1.1.1.14). Catalysed by L-iditol 2-dehydrogenase: D7I47_14045.
Dolichyl phosphate D-mannose <=> GDP-mannose + Dolichyl phosphate. GDP-mannose + Dolichyl phosphate <=> GDP + Dolichyl phosphate D-mannose (R01009, EC 2.4.1.83). Catalysed by dolichol-phosphate mannosyltransferase: D7I47_08670.
D-Ribose <=> D-Ribose 5-phosphate. ATP + D-Ribose <=> ADP + D-Ribose 5-phosphate (R01051, EC 2.7.1.15). Catalysed by ribokinase: D7I47_04735, D7I47_07685.
O-Acetyl-L-homoserine <=> L-Homocysteine. O-Acetyl-L-homoserine + Hydrogen sulfide <=> L-Homocysteine + Acetate (R01287, EC 2.5.1.49). Catalysed by O-acetylhomoserine (thiol)-lyase: D7I47_00550, D7I47_02720, D7I47_11140.
D-Xylose <=> D-Xylulose (R01432, EC 5.3.1.5). Catalysed by xylose isomerase: D7I47_07945.
D-Xylose <=> Xylitol. Xylitol + Oxygen <=> D-Xylose + Hydrogen peroxide (R07152, EC 1.1.3.41). Catalysed by alditol oxidase: D7I47_12535.
Deoxycytidine <=> dCMP. dCMP + H2O <=> Deoxycytidine + Orthophosphate (R01664, EC 3.1.3.5). Catalysed by 5'-nucleotidase: D7I47_05105; 5'-nucleotidase: D7I47_05475.
Pyridoxal <=> Pyridoxamine. Pyridoxamine + H2O + Oxygen <=> Pyridoxal + Ammonia + Hydrogen peroxide (R01710, EC 1.4.3.5). Catalysed by pyridoxamine 5'-phosphate oxidase: D7I47_02805.
Pyridoxal <=> Pyridoxine. Pyridoxine + Oxygen <=> Pyridoxal + Hydrogen peroxide (R01711, EC 1.4.3.5). Catalysed by pyridoxamine 5'-phosphate oxidase: D7I47_02805.
O-Acetyl-L-homoserine <=> L-Homoserine. Acetyl-CoA + L-Homoserine <=> CoA + O-Acetyl-L-homoserine (R01776, EC 2.3.1.31). Catalysed by homoserine O-acetyltransferase/O-succinyltransferase: D7I47_11135.
O-Acetyl-L-homoserine <=> L-Homocysteine. O-Acetyl-L-homoserine + Thiosulfate + Thioredoxin + H+ <=> L-Homocysteine + Sulfite + Thioredoxin disulfide + Acetate (R02026). Catalysed by cystathionine gamma-synthase: D7I47_07885; O-acetylhomoserine (thiol)-lyase: D7I47_00550, D7I47_02720, D7I47_11140.
Imidazole-4-acetaldehyde <=> Imidazole-4-acetate. Imidazole-4-acetaldehyde + NAD+ + H2O <=> Imidazole-4-acetate + NADH + H+ (R04065, EC 1.2.1.3). Catalysed by aldehyde dehydrogenase (NAD+): D7I47_10730, D7I47_11830.
D-Mannitol 1-phosphate <=> D-Fructose 6-phosphate. D-Mannitol 1-phosphate + NAD+ <=> D-Fructose 6-phosphate + NADH + H+ (R00758, EC 1.1.1.17). Catalysed by mannitol-1-phosphate 5-dehydrogenase: D7I47_01930.
Nicotinamide-beta-riboside <=> Nicotinamide. Nicotinamide-beta-riboside + Orthophosphate <=> Nicotinamide + alpha-D-Ribose 1-phosphate (R02294, EC 2.4.2.1). Catalysed by purine-nucleoside phosphorylase: D7I47_08610.
Nicotinamide-beta-riboside <=> Nicotinamide D-ribonucleotide. Nicotinamide D-ribonucleotide + H2O <=> Nicotinamide-beta-riboside + Orthophosphate (R02323, EC 3.1.3.5). Catalysed by 5'-nucleotidase: D7I47_05105; 5'-nucleotidase: D7I47_05475.
Nicotinamide D-ribonucleotide <=> NAD+. NAD+ + H2O <=> AMP + Nicotinamide D-ribonucleotide (R00103, EC 3.6.1.22). Catalysed by NAD+ diphosphatase: D7I47_01605.
Nicotinamide D-ribonucleotide <=> NAD+. ATP + Nicotinamide D-ribonucleotide <=> Diphosphate + NAD+ (R00137, EC 2.7.7.18). Catalysed by nicotinate-nucleotide adenylyltransferase: D7I47_00905.
Nicotinamide D-ribonucleotide <=> Nicotinate D-ribonucleotide. Nicotinamide D-ribonucleotide + H2O <=> Nicotinate D-ribonucleotide + Ammonia (R02322, EC 3.5.1.42). Catalysed by nicotinamide-nucleotide amidase: D7I47_00110.
L-Rhamnose <=> L-Rhamnulose (R02437, EC 5.3.1.14). Catalysed by L-rhamnose isomerase / sugar isomerase: rhaI (D7I47_03030).
L-Rhamnulose <=> L-Rhamnulose 1-phosphate. ATP + L-Rhamnulose <=> ADP + L-Rhamnulose 1-phosphate (R03014, EC 2.7.1.5). Catalysed by rhamnulokinase: D7I47_03115.
Deoxycytidine <=> Deoxyuridine. Deoxycytidine + H2O <=> Deoxyuridine + Ammonia (R02485, EC 3.5.4.5). Catalysed by cytidine deaminase: D7I47_08565.
Deoxyuridine <=> dUMP. ATP + Deoxyuridine <=> ADP + dUMP (R02099, EC 2.7.1.21). Catalysed by thymidine kinase: D7I47_08225.
Deoxyuridine <=> dUMP. dUMP + H2O <=> Deoxyuridine + Orthophosphate (R02102, EC 3.1.3.5). Catalysed by 5'-nucleotidase: D7I47_05105; 5'-nucleotidase: D7I47_05475.
Deoxyuridine <=> Uracil. Deoxyuridine + Orthophosphate <=> Uracil + 2-Deoxy-D-ribose 1-phosphate (R02484, EC 2.4.2.4, 2.4.2.1). Catalysed by thymidine phosphorylase: D7I47_08570; purine-nucleoside phosphorylase: D7I47_08610.
Mannitol <=> D-Mannitol 1-phosphate. Protein N(pi)-phospho-L-histidine + Mannitol <=> Protein histidine + D-Mannitol 1-phosphate (R02704, EC 2.7.1.197). Catalysed by mannitol PTS system EIIA component: D7I47_04195; mannitol PTS system EIICBA or EIICB component: D7I47_04200.
beta-D-Fructose 6-phosphate <=> alpha-D-Glucose 6-phosphate. alpha-D-Glucose 6-phosphate <=> beta-D-Fructose 6-phosphate (R02740, EC 5.3.1.9). Catalysed by glucose-6-phosphate isomerase: D7I47_12850.
2-Deoxy-D-ribose 5-phosphate <=> D-Glyceraldehyde 3-phosphate. 2-Deoxy-D-ribose 5-phosphate <=> D-Glyceraldehyde 3-phosphate + Acetaldehyde (R01066, EC 4.1.2.4). Catalysed by deoxyribose-phosphate aldolase: deoC (D7I47_11825).
2-Deoxy-D-ribose 5-phosphate <=> Deoxyribose. 2-Deoxy-D-ribose 5-phosphate + ADP <=> Deoxyribose + ATP (R02750, EC 2.7.1.15). Catalysed by ribokinase: D7I47_04735, D7I47_07685.
3-Oxoacyl-[acyl-carrier protein] <=> (3R)-3-Hydroxyacyl-[acyl-carrier protein]. (3R)-3-Hydroxyacyl-[acyl-carrier protein] + NADP+ <=> 3-Oxoacyl-[acyl-carrier protein] + NADPH + H+ (R02767, EC 1.1.1.100). Catalysed by 3-oxoacyl-[acyl-carrier protein] reductase: D7I47_08445, D7I47_12775.
UDP-N-acetylmuramoyl-L-alanine <=> UDP-N-acetylmuramoyl-L-alanyl-D-glutamate. ATP + UDP-N-acetylmuramoyl-L-alanine + D-Glutamate <=> ADP + Orthophosphate + UDP-N-acetylmuramoyl-L-alanyl-D-glutamate (R02783, EC 6.3.2.9). Catalysed by UDP-N-acetylmuramoylalanine--D-glutamate ligase: D7I47_13715.
UDP-N-acetylmuramoyl-L-alanyl-gamma-D-glutamyl-L-lysine <=> UDPMurNAc(oyl-L-Ala-D-gamma-Glu-L-Lys-D-Ala-D-Ala). ATP + UDP-N-acetylmuramoyl-L-alanyl-gamma-D-glutamyl-L-lysine + D-Alanyl-D-alanine <=> ADP + Orthophosphate + UDPMurNAc(oyl-L-Ala-D-gamma-Glu-L-Lys-D-Ala-D-Ala) (R04573, EC 6.3.2.10). Catalysed by UDP-N-acetylmuramoyl-tripeptide--D-alanyl-D-alanine ligase: D7I47_13725.
UDPMurNAc(oyl-L-Ala-D-gamma-Glu-L-Lys-D-Ala-D-Ala) <=> MurAc(oyl-L-Ala-D-gamma-Glu-L-Lys-D-Ala-D-Ala)-diphospho-undecaprenol. UDPMurNAc(oyl-L-Ala-D-gamma-Glu-L-Lys-D-Ala-D-Ala) + di-trans,poly-cis-Undecaprenyl phosphate <=> UMP + MurAc(oyl-L-Ala-D-gamma-Glu-L-Lys-D-Ala-D-Ala)-diphospho-undecaprenol (R05629, EC 2.7.8.13). Catalysed by phospho-N-acetylmuramoyl-pentapeptide-transferase: D7I47_13720.
MurAc(oyl-L-Ala-D-gamma-Glu-L-Lys-D-Ala-D-Ala)-diphospho-undecaprenol <=> Undecaprenyl-diphospho-N-acetylmuramoyl-(N-acetylglucosamine)-L-alanyl-gamma-D-glutamyl-L-lysyl-D-alanyl-D-alanine. MurAc(oyl-L-Ala-D-gamma-Glu-L-Lys-D-Ala-D-Ala)-diphospho-undecaprenol + UDP-N-acetyl-alpha-D-glucosamine <=> Undecaprenyl-diphospho-N-acetylmuramoyl-(N-acetylglucosamine)-L-alanyl-gamma-D-glutamyl-L-lysyl-D-alanyl-D-alanine + UDP (R05662, EC 2.4.1.227). Catalysed by UDP-N-acetylglucosamine--N-acetylmuramyl-(pentapeptide) pyrophosphoryl-undecaprenol N-acetylglucosamine transferase: D7I47_12080, D7I47_13705.
XTP <=> Xanthosine 5'-phosphate. XTP + H2O <=> Xanthosine 5'-phosphate + Diphosphate (R02720, EC 3.6.1.66). Catalysed by XTP/dITP diphosphohydrolase: rdgB.
Pantetheine <=> Pantetheine 4'-phosphate. ATP + Pantetheine <=> ADP + Pantetheine 4'-phosphate (R02971, EC 2.7.1.33). Catalysed by type I pantothenate kinase: D7I47_04130.
3-Mercaptolactate <=> Mercaptopyruvate. 3-Mercaptolactate + NAD+ <=> Mercaptopyruvate + NADH + H+ (R03104, EC 1.1.1.27). Catalysed by L-lactate dehydrogenase: D7I47_14385.
UDP-N-acetylmuramoyl-L-alanine <=> UDP-N-acetylmuramate. ATP + UDP-N-acetylmuramate + L-Alanine <=> ADP + Orthophosphate + UDP-N-acetylmuramoyl-L-alanine (R03193, EC 6.3.2.8). Catalysed by UDP-N-acetylmuramate--alanine ligase: murC (D7I47_13700).
O-Acetyl-L-homoserine <=> L-Cystathionine. O-Acetyl-L-homoserine + L-Cysteine <=> L-Cystathionine + Acetate (R03217, EC 2.5.1.48). Catalysed by cystathionine gamma-synthase: D7I47_07885.
4-Trimethylammoniobutanal <=> 4-Trimethylammoniobutanoate. 4-Trimethylammoniobutanal + NAD+ + H2O <=> 4-Trimethylammoniobutanoate + NADH + H+ (R03283, EC 1.2.1.3). Catalysed by aldehyde dehydrogenase (NAD+): D7I47_10730, D7I47_11830.
2-Carboxy-2,5-dihydro-5-oxofuran-2-acetate <=> 3-Carboxy-cis,cis-muconate (R03307, EC 5.5.1.2). Catalysed by 3-carboxy-cis,cis-muconate cycloisomerase: D7I47_08150.
3-Carboxy-cis,cis-muconate <=> 3,4-Dihydroxybenzoate. 3,4-Dihydroxybenzoate + Oxygen <=> 3-Carboxy-cis,cis-muconate (R01631, EC 1.13.11.3). Catalysed by protocatechuate 3,4-dioxygenase, alpha subunit: pcaG (D7I47_08145); protocatechuate 3,4-dioxygenase, beta subunit: pcaH (D7I47_08140).
2-Carboxy-2,5-dihydro-5-oxofuran-2-acetate <=> 2-Oxo-2,3-dihydrofuran-5-acetate. 2-Carboxy-2,5-dihydro-5-oxofuran-2-acetate <=> 2-Oxo-2,3-dihydrofuran-5-acetate + CO2 (R03470, EC 4.1.1.44). Catalysed by 4-carboxymuconolactone decarboxylase: pcaC (D7I47_11530); 3-oxoadipate enol-lactonase / 4-carboxymuconolactone decarboxylase: D7I47_08155.
Carbamate <=> Carbamoyl phosphate. ATP + Carbamate <=> ADP + Carbamoyl phosphate (R01395, EC 6.3.5.5). Catalysed by carbamoyl-phosphate synthase large subunit: D7I47_06595, D7I47_13105; carbamoyl-phosphate synthase small subunit: D7I47_13110.
D-Allose 6-phosphate <=> D-Allulose 6-phosphate (R09030, EC 5.3.1.6). Catalysed by ribose 5-phosphate isomerase B: D7I47_01385, D7I47_03135.
Phylloquinone <=> Phylloquinol. Phylloquinone + NADH + H+ <=> Phylloquinol + NAD+ (R03816, EC 1.6.5.2). Catalysed by NAD(P)H dehydrogenase (quinone): D7I47_04590.
Glutaminyl-tRNA <=> L-Glutamyl-tRNA(Gln). Glutaminyl-tRNA + L-Glutamate + Orthophosphate + ADP <=> L-Glutamyl-tRNA(Gln) + L-Glutamine + ATP + H2O (R03905, EC 6.3.5.7). Catalysed by aspartyl-tRNA(Asn)/glutamyl-tRNA(Gln) amidotransferase subunit A: gatA (D7I47_10480); aspartyl-tRNA(Asn)/glutamyl-tRNA(Gln) amidotransferase subunit B: D7I47_10520; aspartyl-tRNA(Asn)/glutamyl-tRNA(Gln) amidotransferase subunit C: gatC (D7I47_10475).
alpha-D-Galactosyl-(1->4)-beta-D-galactosyl-(1->4)-beta-D-glucosyl-(1<->1)-ceramide <=> Lactosylceramide. alpha-D-Galactosyl-(1->4)-beta-D-galactosyl-(1->4)-beta-D-glucosyl-(1<->1)-ceramide + H2O <=> D-Galactose + Lactosylceramide (R03618, EC 3.2.1.22). Catalysed by alpha-galactosidase: D7I47_04770; alpha-galactosidase: D7I47_09005.
2-Methylbut-2-enoyl-CoA <=> (S)-2-Methylbutanoyl-CoA. (S)-2-Methylbutanoyl-CoA + Acceptor <=> 2-Methylbut-2-enoyl-CoA + Reduced acceptor (R03172, EC 1.3.8.7). Catalysed by acyl-CoA dehydrogenase: D7I47_08410.
O-1-Alk-1-enyl-2-acyl-sn-glycero-3-phosphoethanolamine <=> 1-Alkenyl-2-acylglycerol. O-1-Alk-1-enyl-2-acyl-sn-glycero-3-phosphoethanolamine + H2O <=> 1-Alkenyl-2-acylglycerol + Ethanolamine phosphate (R07381, EC 3.1.4.3). Catalysed by phospholipase C: D7I47_06335.
Phenylpropanoate <=> cis-3-(Carboxy-ethyl)-3,5-cyclo-hexadiene-1,2-diol. Phenylpropanoate + Oxygen + NADH + H+ <=> cis-3-(Carboxy-ethyl)-3,5-cyclo-hexadiene-1,2-diol + NAD+ (R06782, EC 1.14.12.19). Catalysed by 3-phenylpropionate/trans-cinnamate dioxygenase ferredoxin reductase component: D7I47_03460; 3-phenylpropionate/trans-cinnamate dioxygenase ferredoxin component: D7I47_12815.
5-Hydroxyindoleacetaldehyde <=> 5-Hydroxyindoleacetate. 5-Hydroxyindoleacetaldehyde + NAD+ + H2O <=> 5-Hydroxyindoleacetate + H+ + NADH (R04903, EC 1.2.1.3). Catalysed by aldehyde dehydrogenase (NAD+): D7I47_10730, D7I47_11830.
L-Selenocysteine <=> L-Selenocystathionine. O-Phosphorylhomoserine + L-Selenocysteine <=> L-Selenocystathionine + Orthophosphate (R04944, EC 2.5.1.48). Catalysed by cystathionine gamma-synthase: D7I47_07885.
Selenohomocysteine <=> L-Selenomethionine. Selenohomocysteine + 5-Methyltetrahydropteroyltri-L-glutamate <=> L-Selenomethionine + Tetrahydropteroyltri-L-glutamate (R09365, EC 2.1.1.14). Catalysed by 5-methyltetrahydropteroyltriglutamate--homocysteine methyltransferase: D7I47_00040.
L-Selenomethionine <=> Selenomethionyl-tRNA(Met). ATP + L-Selenomethionine + tRNA(Met) <=> AMP + Diphosphate + Selenomethionyl-tRNA(Met) (R04773, EC 6.1.1.10). Catalysed by methionyl-tRNA synthetase: D7I47_02685.
L-Selenocysteine <=> L-Selenocystathionine. O-Succinyl-L-homoserine + L-Selenocysteine <=> L-Selenocystathionine + Succinate (R04946, EC 2.5.1.48). Catalysed by cystathionine gamma-synthase: D7I47_07885.
trans-3-Chloroacrylic acid <=> trans-3-Chloroallyl aldehyde. trans-3-Chloroallyl aldehyde + H2O <=> trans-3-Chloroacrylic acid + 2 H+ (R05237, EC 1.2.1.3). Catalysed by aldehyde dehydrogenase (NAD+): D7I47_10730, D7I47_11830.
trans-3-Chloroallyl aldehyde <=> trans-3-Chloro-2-propene-1-ol. trans-3-Chloro-2-propene-1-ol + NAD+ <=> trans-3-Chloroallyl aldehyde + NADH + H+ (R05233, EC 1.1.1.1). Catalysed by alcohol dehydrogenase, propanol-preferring: adhP.
cis-3-Chloroacrylic acid <=> cis-3-Chloroallyl aldehyde. cis-3-Chloroallyl aldehyde + H2O <=> cis-3-Chloroacrylic acid + 2 H+ (R05238, EC 1.2.1.3). Catalysed by aldehyde dehydrogenase (NAD+): D7I47_10730, D7I47_11830.
cis-3-Chloroallyl aldehyde <=> cis-3-Chloro-2-propene-1-ol. cis-3-Chloro-2-propene-1-ol + NAD+ <=> cis-3-Chloroallyl aldehyde + NADH + H+ (R05234, EC 1.1.1.1). Catalysed by alcohol dehydrogenase, propanol-preferring: adhP.
Chloroacetic acid <=> Chloroacetaldehyde. Chloroacetaldehyde + NAD+ + H2O <=> Chloroacetic acid + NADH + H+ (R05286, EC 1.2.1.3). Catalysed by aldehyde dehydrogenase (NAD+): D7I47_10730, D7I47_11830.
Chloroacetic acid <=> Glycolate. Chloroacetic acid + H2O <=> Glycolate + Hydrochloric acid (R05287, EC 3.8.1.3). Catalysed by haloacetate dehalogenase: D7I47_14025.
4-Chlorocatechol <=> 5-Chloro-2-hydroxymuconic semialdehyde. 4-Chlorocatechol + Oxygen <=> 5-Chloro-2-hydroxymuconic semialdehyde (R05406, EC 1.13.11.2). Catalysed by catechol 2,3-dioxygenase: D7I47_05240.
L-Allothreonine <=> Glycine. L-Allothreonine <=> Glycine + Acetaldehyde (R06171, EC 4.1.2.48). Catalysed by threonine aldolase: D7I47_06485.
(R)-Lipoate <=> Lipoyl-AMP. ATP + (R)-Lipoate <=> Diphosphate + Lipoyl-AMP (R07770, EC 6.3.1.20). Catalysed by lipoate---protein ligase: D7I47_06720.
Linamarin <=> Acetone cyanohydrin. Linamarin + H2O <=> Acetone cyanohydrin + beta-D-Glucose (R10040, EC 3.2.1.21). Catalysed by beta-glucosidase: D7I47_11260; beta-glucosidase: D7I47_00670, D7I47_03955, D7I47_06755, D7I47_07990.
(S)-2-Aminobutanoate <=> 2-Oxobutanoate. (S)-2-Aminobutanoate + 2-Oxoglutarate <=> 2-Oxobutanoate + L-Glutamate (R10991, EC 2.6.1.42). Catalysed by branched-chain amino acid aminotransferase: D7I47_01900.
(R)-Lipoate <=> Enzyme N6-(lipoyl)lysine. ATP + (R)-Lipoate + [Lipoyl-carrier protein]-L-lysine <=> Protein N6-(lipoyl)lysine + AMP + Diphosphate (R11143, EC 6.3.1.20). Catalysed by lipoate---protein ligase: D7I47_06720.
Isomaltose <=> D-Glucose. Isomaltose + H2O <=> alpha-D-Glucose + D-Glucose (R01718, EC 3.2.1.10). Catalysed by oligo-1,6-glucosidase: D7I47_09015.
(R)-Lipoate <=> Lipoylprotein. ATP + (R)-Lipoate + Glycine cleavage system H <=> Lipoylprotein + AMP + Diphosphate (R12433, EC 6.3.1.20). Catalysed by lipoate---protein ligase: D7I47_06720.
Dihydrolipoate <=> Dihydrolipoyl-AMP. ATP + Dihydrolipoate <=> Dihydrolipoyl-AMP + Diphosphate (R12434). Catalysed by lipoate---protein ligase: D7I47_06720.
Daidzin <=> Daidzein. Daidzin + H2O <=> Daidzein + beta-D-Glucose (R13051, EC 3.2.1.21). Catalysed by beta-glucosidase: D7I47_11260; beta-glucosidase: D7I47_00670, D7I47_03955, D7I47_06755, D7I47_07990.
2-Aminoethylphosphonate <=> Phosphonoacetaldehyde. 2-Aminoethylphosphonate + Oxygen + H2O <=> Phosphonoacetaldehyde + Ammonia + Hydrogen peroxide (R13389, EC 1.5.3.27). Catalysed by 2-(methylaminoethyl)phosphonate oxidase: D7I47_06455.
Acyl-[acyl-carrier protein] + Malonyl-[acyl-carrier protein] <=> 3-Oxoacyl-[acyl-carrier protein] + CO2 + Acyl-carrier protein (R02768, EC 2.3.1.179). Catalysed by 3-oxoacyl-[acyl-carrier-protein] synthase II: fabF.

## Other genes on the map
atpB (D7I47_11365): ATP synthase F0 subunit A [K02108]
D7I47_11375: F0F1 ATP synthase subunit B [K02109]
D7I47_11370: F0F1 ATP synthase subunit C [K02110]
D7I47_11385: F0F1 ATP synthase subunit alpha [K02111; EC 7.1.2.2, 7.2.2.1]
atpD (D7I47_11395): F0F1 ATP synthase subunit beta [K02112; EC 7.1.2.2, 7.2.2.1]
D7I47_11380: F0F1 ATP synthase subunit delta [K02113]
D7I47_11400: F0F1 ATP synthase subunit epsilon [K02114]
D7I47_11390: F0F1 ATP synthase subunit gamma [K02115]
ctaD (D7I47_13615): cytochrome c oxidase subunit I [K02274; EC 7.1.1.9]
coxB (D7I47_13620): cytochrome c oxidase subunit II [K02275; EC 7.1.1.9]
D7I47_13580: heme-copper oxidase subunit III [K02276; EC 7.1.1.9]
D7I47_03795: glucosamine-6-phosphate deaminase [K02564; EC 3.5.99.6]
D7I47_13730: penicillin-binding protein 2 [K03587; EC 3.4.16.4]
D7I47_09250: NAD(P)/FAD-dependent oxidoreductase [K03885; EC 1.6.5.9]
D7I47_13585: cystathionine beta-lyase [K03889; EC 7.1.1.8]
D7I47_13590: Rieske (2Fe-2S) protein [K03890; EC 7.1.1.8]
D7I47_08985: ubiquinol-cytochrome c reductase cytochrome b subunit [K03891; EC 7.1.1.8]
D7I47_13595: cytochrome bc complex cytochrome b subunit [K03891; EC 7.1.1.8]
D7I47_05990: penicillin-binding protein 2 [K05364]
D7I47_12700: D-alanyl-D-alanine carboxypeptidase [K07258; EC 3.4.16.4]
D7I47_08325: D-alanyl-D-alanine carboxypeptidase [K07259; EC 3.4.16.4, 3.4.21.-]
D7I47_10965: D-alanyl-D-alanine carboxypeptidase family protein [K07260; EC 3.4.17.14]
D7I47_13610: cytochrome c oxidase subunit 4 [K27109; EC 7.1.1.9]
D7I47_02995: alpha-hydroxy-acid oxidizing protein [K29125; EC 1.1.5.15]

This pathway is Metabolic pathways - Protaetiibacter intestinalis.
KEGG pathway lyd01100

## Modules complete in this genome
Valine/isoleucine biosynthesis, pyruvate => valine / 2-oxobutanoate => isoleucine (M00019)
Serine biosynthesis, glycerate-3P => serine (M00020)
C10-C20 isoprenoid biosynthesis, bacteria (M00364)
C10-C20 isoprenoid biosynthesis, archaea (M00365)
Histidine biosynthesis, PRPP => histidine (M00026)
Ornithine biosynthesis, glutamate => ornithine (M00028)
De novo purine biosynthesis, PRPP + glutamine => IMP (M00048)
Adenine ribonucleotide biosynthesis, IMP => ADP,ATP (M00049)
Guanine ribonucleotide biosynthesis, IMP => GDP,GTP (M00050)
Pyrimidine ribonucleotide biosynthesis, UMP => UDP/UTP,CDP/CTP (M00052)
Deoxyribonucleotide biosynthesis, ADP/GDP/CDP/UDP => dATP/dGTP/dCTP/dUTP (M00053)
beta-Oxidation, acyl-CoA synthesis (M00086)
Glucuronate degradation, glucuronate => pyruvate + glyceraldehyde-3P (M00061)
Succinate dehydrogenase, prokaryotes (M00149)
Citrate cycle, first carbon oxidation, oxaloacetate => 2-oxoglutarate (M00010)
Citrate cycle, second carbon oxidation, 2-oxoglutarate => oxaloacetate (M00011)
Glyoxylate cycle (M00012)
Glycolysis, core module involving three-carbon compounds (M00002)
Gluconeogenesis, oxaloacetate => fructose-6P (M00003)
Pentose phosphate pathway (Pentose phosphate cycle) (M00004)
PRPP biosynthesis, ribose-5P => PRPP (M00005)
Pentose phosphate pathway, oxidative phase, glucose-6P => ribulose-5P (M00006)
Glycolysis (Embden-Meyerhof pathway), glucose => pyruvate (M00001)
NAD biosynthesis, aspartate => quinolinate => NAD (M00115)
Pentose phosphate pathway, non-oxidative phase, fructose-6P => ribose-5P (M00007)
Citrate cycle (TCA cycle, Krebs cycle) (M00009)
Proline biosynthesis, glutamate => proline (M00015)
Lysine biosynthesis, succinyl-DAP pathway, aspartate => lysine (M00016)
Threonine biosynthesis, aspartate => homoserine => threonine (M00018)
Coenzyme A biosynthesis, pantothenate => CoA (M00120)
C5 isoprenoid biosynthesis, non-mevalonate pathway (M00096)
Cytochrome bc1 complex respiratory unit (M00151)
Cytochrome c oxidase, prokaryotes (M00155)
UDP-Glc biosynthesis, Glc => UDP-Glc (M00549)
Glycine cleavage system (M00621)
Galactose degradation, Leloir pathway, galactose => alpha-D-glucose-1P (M00632)
UDP-Gal biosynthesis, Gal => UDP-Gal (M00554)
Isoleucine biosynthesis, threonine => 2-oxobutanoate => isoleucine (M00570)
F-type ATPase, prokaryotes and chloroplasts (M00157)
Phosphate acetyltransferase-acetate kinase pathway, acetyl-CoA => acetate (M00579)
Leucine biosynthesis, 2-oxoisovalerate => 2-oxoisocaproate (M00432)
Pyruvate oxidation, pyruvate => acetyl-CoA (M00307)
Arginine biosynthesis, ornithine => arginine (M00844)
dTDP-L-Rha biosynthesis, Glc-1P => dTDP-L-Rha (M00793)
Lipoic acid biosynthesis, plants and bacteria, octanoyl-ACP => dihydrolipoyl-E2/H (M00881)
Pyrimidine deoxyribonucleotide biosynthesis, UDP => dTTP (M00938)
Proline degradation, proline => glutamate (M00970)
UDP-GlcNAc biosynthesis, prokaryotes, Fru-6P => UDP-GlcNAc (M00909)
Pyridoxal phosphate biosynthesis, R5P + glyceraldehyde-3P + glutamine => pyridoxal-P (M00916)
UDP-MurNAc biosynthesis, Fru-6P => UDP-MurNAc (M00995)
Ornithine-ammonia cycle (M00978)
Methylcitrate cycle (M00982)
GDP-Man biosynthesis, Fru-6P => GDP-Man (M01000)

## Related pathways
Glycolysis / Gluconeogenesis; Citrate cycle (TCA cycle); Pentose phosphate pathway; Pentose and glucuronate interconversions; Fructose and mannose metabolism; Galactose metabolism; Ascorbate and aldarate metabolism; Fatty acid biosynthesis; Fatty acid elongation; Fatty acid degradation; Ubiquinone and other terpenoid-quinone biosynthesis; Oxidative phosphorylation; Arginine biosynthesis; Purine metabolism; Pyrimidine metabolism; Alanine, aspartate and glutamate metabolism; Glycine, serine and threonine metabolism; Monobactam biosynthesis; Cysteine and methionine metabolism; Valine, leucine and isoleucine degradation; Valine, leucine and isoleucine biosynthesis; Lysine biosynthesis; Lysine degradation; Penicillin and cephalosporin biosynthesis; Arginine and proline metabolism; Carbapenem biosynthesis; Histidine metabolism; Tyrosine metabolism; Phenylalanine metabolism; Chlorocyclohexane and chlorobenzene degradation; Benzoate degradation; Tryptophan metabolism; Phenylalanine, tyrosine and tryptophan biosynthesis; Novobiocin biosynthesis; beta-Alanine metabolism; Taurine and hypotaurine metabolism; Selenocompound metabolism; Cyanoamino acid metabolism; D-Amino acid metabolism; Glutathione metabolism; Starch and sucrose metabolism; Other glycan degradation; Other types of O-glycan biosynthesis; Mannose type O-glycan biosynthesis; Amino sugar and nucleotide sugar metabolism; Streptomycin biosynthesis; Polyketide sugar unit biosynthesis; Acarbose and validamycin biosynthesis; O-Antigen nucleotide sugar biosynthesis; O-Antigen repeat unit biosynthesis; Exopolysaccharide biosynthesis; Peptidoglycan biosynthesis; Teichoic acid biosynthesis; Glycerolipid metabolism; Inositol phosphate metabolism; Glycerophospholipid metabolism; Ether lipid metabolism; alpha-Linolenic acid metabolism; Sphingolipid metabolism; Pyruvate metabolism; Xylene degradation; Chloroalkane and chloroalkene degradation; Naphthalene degradation; Aminobenzoate degradation; Glyoxylate and dicarboxylate metabolism; Propanoate metabolism; Styrene degradation; Butanoate metabolism; C5-Branched dibasic acid metabolism; One carbon pool by folate; Methane metabolism; Carbon fixation by Calvin cycle; Other carbon fixation pathways; Thiamine metabolism; Riboflavin metabolism; Vitamin B6 metabolism; Nicotinate and nicotinamide metabolism; Pantothenate and CoA biosynthesis; Biotin metabolism; Lipoic acid metabolism; Folate biosynthesis; Porphyrin metabolism; Terpenoid backbone biosynthesis; Pinene, camphor and geraniol degradation; Nitrogen metabolism; Sulfur metabolism; Degradation of flavonoids; Biosynthesis of various plant secondary metabolites; Biosynthesis of unsaturated fatty acids
